Sulfur relay system - Streptococcus pneumoniae SPN034183 (serotype 3)
KEGG pathway spnu04122
Organism: Streptococcus pneumoniae SPN034183 (serotype 3) (Prokaryotes > Bacteria > Bacilli > Streptococcus)
Derived from the reference map by orthology, which does not show that the pathway is active here.
Class: Genetic Information Processing > Folding, sorting and degradation

[Interactions and regulation (reference wiring, genes placed by orthology)]
SPN034183_07890 [iscS]/SPN034183_10030 [iscS] activates thiI.

[Genes]
SPN034183_07890: putative cysteine desulfhydrase [K04487; EC 2.8.1.7]
SPN034183_10030: putative cysteine desulfurase [K04487; EC 2.8.1.7]
SPN034183_01690: putative tRNA (5-methylaminomethyl-2-thiouridylate)-methyltransferase [K00566; EC 2.8.1.13]
thiI (SPN034183_07900): putative thiamine biosynthesis protein [K03151; EC 2.8.1.4]
